# Glutathione metabolism - Bartonella henselae BM1374163
KEGG pathway bhn00480
Organism: Bartonella henselae BM1374163 (Prokaryotes > Bacteria > Alphaproteobacteria > Bartonella)
Projected from a reference pathway through KEGG orthologs, so not all of it need apply to this organism.
Only part of this genome's gene assignments is listed here.
Class: Metabolism > Metabolism of other amino acids

Glutathione biosynthesis, glutamate => glutathione (module M00118, complete in this genome)
(1) L-Glutamate => gamma-L-Glutamyl-L-cysteine. ATP + L-Glutamate + L-Cysteine <=> ADP + Orthophosphate + gamma-L-Glutamyl-L-cysteine (R00894, EC 6.3.2.2). Catalysed by glutamate---cysteine ligase: gshA (PRJBM_00403).
(2) gamma-L-Glutamyl-L-cysteine => Glutathione. ATP + gamma-L-Glutamyl-L-cysteine + Glycine <=> ADP + Orthophosphate + Glutathione (R00497, EC 6.3.2.3). Catalysed by glutathione synthase: gshB (PRJBM_00253).

Further reactions
NADPH + Glutathione disulfide => NADP+ + Glutathione. 2 Glutathione + NADP+ <=> Glutathione disulfide + NADPH + H+ (R00115, EC 1.8.1.7). Catalysed by glutathione reductase (NADPH): gor (PRJBM_00656).
Cys-Gly => Glycine + L-Cysteine. Cys-Gly + H2O <=> L-Cysteine + Glycine (R00899, EC 3.4.11.1, 3.4.11.2). Catalysed by leucyl aminopeptidase: pepA (PRJBM_00215); aminopeptidase N: pepN (PRJBM_00490).
R-S-Cysteinylglycine => S-Substituted L-cysteine + Glycine. R-S-Cysteinylglycine + H2O <=> S-Substituted L-cysteine + Glycine (R04951, EC 3.4.11.1, 3.4.11.2). Catalysed by leucyl aminopeptidase: pepA; aminopeptidase N: pepN.
NADP+ => NADPH. Isocitrate + NADP+ <=> 2-Oxoglutarate + CO2 + NADPH + H+ (R00267, EC 1.1.1.42). Catalysed by isocitrate dehydrogenase: icdA (PRJBM_00974).
NADP+ => NADPH. beta-D-Glucose 6-phosphate + NADP+ <=> D-Glucono-1,5-lactone 6-phosphate + NADPH + H+ (R02736, EC 1.1.1.363, 1.1.1.49). Catalysed by glucose-6-phosphate 1-dehydrogenase: zwf (PRJBM_00396).

Modules complete in this genome
Glutathione biosynthesis, glutamate => glutathione (M00118)
